Path2Models BMID000000140808: D-Alanine metabolism
Organism: Rhodothermus marinus SG0.5JP17-172
2 reactions and 6 genes.
The model assigns no subsystems; reactions are grouped by the KEGG pathway of their KEGG reaction, so a group may be only a fragment of its pathway. Arrows are two-way because the pipeline did not curate directions.

1. D-alanine:D-alanine ligase (ADP-forming), EC 6.3.2.4
   H(+) + D-alanyl-D-alanine + ADP + phosphate ⇌ 2 D-alanine zwitterion + ATP  (intracellular)
   Genes: Rhom172_0133 or Rhom172_1868 or MetaCyc_GJAN_138_MONOMER or MetaCyc_GJAN_1908_MONOMER

2. alanine racemase, EC 5.1.1.1
   D-alanine zwitterion ⇌ L-alanine zwitterion  (intracellular)
   Genes: Rhom172_1872 or MetaCyc_GJAN_1912_MONOMER